One subsystem of AGORA2 Enterococcus faecalis A 3 1, a genome-scale metabolic model of Enterococcus faecalis A 3 1, version 2.01: 180 reactions and 122 genes.

1. Demand for ATP, Cytosolic
   ATP + H2O → ADP + H+ + phosphate  (cytosol)

2. DNA replication
   → DNA replication  (cytosol)
   Genes: WU1_RS10815 and WU1_RS03670 and WU1_RS17780 and WU1_RS11255 and unknown gene and WU1_RS10900 and WU1_RS17650 and unknown gene and WU1_RS03650 and WU1_RS08285 and WU1_RS10895 and WU1_RS14230 and WU1_RS10955 and (WU1_RS09910 or WU1_RS07475) and (WU1_RS08540 or WU1_RS03680 or WU1_RS08585) and WU1_RS03645 and WU1_RS11415 and WU1_RS11260 and WU1_RS06650 and WU1_RS15590 and WU1_RS03665 and WU1_RS06645 and WU1_RS15500

3. Protein biosynthesis
   → Protein biosynthesis  (cytosol)
   Genes: WU1_RS04500 and WU1_RS04385 and WU1_RS11635 and WU1_RS17505 and WU1_RS14085 and (WU1_RS04105 or WU1_RS18555) and WU1_RS04490 and (WU1_RS18125 or WU1_RS06040 or WU1_RS04480) and WU1_RS04510 and WU1_RS04530 and WU1_RS04425 and WU1_RS12390 and WU1_RS18210 and WU1_RS04540 and WU1_RS15290 and WU1_RS07630 and WU1_RS04430 and WU1_RS03850 and (WU1_RS11845 or WU1_RS06190) and WU1_RS04420 and WU1_RS04455 and WU1_RS03640 and WU1_RS17735 and WU1_RS04550 and WU1_RS16385 and WU1_RS04435 and WU1_RS14045 and WU1_RS03695 and WU1_RS04440 and WU1_RS12720 and WU1_RS04410 and WU1_RS14010 and WU1_RS14215 and WU1_RS04475 and WU1_RS07915 and WU1_RS07105 and unknown gene and WU1_RS15285 and WU1_RS08085 and WU1_RS04505 and WU1_RS14040 and WU1_RS04415 and WU1_RS18215 and WU1_RS04495 and WU1_RS04450 and WU1_RS03685 and WU1_RS17770 and (WU1_RS15350 or WU1_RS18130 or WU1_RS0103145 or WU1_RS15975) and WU1_RS04465 and WU1_RS06665 and WU1_RS04470 and WU1_RS15280 and WU1_RS07705 and WU1_RS06660 and WU1_RS09125 and WU1_RS13865 and WU1_RS04695 and WU1_RS04485 and WU1_RS03675 and WU1_RS04380 and WU1_RS04535 and WU1_RS09120 and WU1_RS04720 and WU1_RS09395 and WU1_RS04445 and WU1_RS14345 and (WU1_RS08305 or WU1_RS12315 or WU1_RS06045 or WU1_RS05815) and WU1_RS07925 and (WU1_RS13680 or WU1_RS15100) and WU1_RS04460 and WU1_RS12715 and WU1_RS15985 and WU1_RS10445 and WU1_RS07625 and WU1_RS17530 and WU1_RS03860 and WU1_RS06670

4. RNA transcription
   → RNA transcription  (cytosol)
   Genes: WU1_RS10990 and WU1_RS04545 and WU1_RS10820 and WU1_RS18240 and WU1_RS09480 and WU1_RS18245 and WU1_RS17655 and WU1_RS09860 and unknown genes and WU1_RS09485 and WU1_RS12395 and WU1_RS03635

Boundary reactions, cytosol, leaves the system: 2-(Hydroxymethyl)phenol; 4-Hydroxy-benzyl alcohol; 5-deoxyribose; 5-Methylthio-D-ribose; glycolaldehyde; Hydroquinone; Sodium; teichuronic acid (GlcA + GalNac, 45 repeating unit).

Boundary reactions, cytosol, both ways: 4,5-dihydroxy-2,3-pentanedione; Produced biomass; Peptidoglycan polymer (n-1 subunits).

Boundary reactions, extracellular space, both ways: 1,5-Diaminopentane; 2-Oxobutanoate; L-dopa; 4-Aminobenzoate; 4-Amino-5-hydroxymethyl-2-methylpyrimidine; 5-Fluorouracil; 5-Methyltetrahydrofolate; 7-Aminoclonazepam; Acetate; Acetaldehyde; N-acetyl-D-glucosamine; (R)-Acetoin; Adenine; Adenosine; Adenosylcobalamin; L-alanine; L-alanyl-L-aspartate; L-alanyl-L-glutamine; L-alanyl-L-glutamate; L-alanylglycine; L-alanyl-L-histidine; L-alanyl-L-leucine; L-alanyl-L-threonine; Allantoin; 7-Amino Nitrozepam; L-arabinose; Arbutin; L-arginine; Arsenobetaine; L-asparagine; L-aspartate; Biotin; calcium(2+); Cob(I)alamin; Cob(II)alamin; Cadmium; cellobiose; L-cysteinylglycine; Chloramphenicol; Choline; Choline sulfate; Citrate; Chloride; Carbon dioxide; Co2+; L-Carnitine; cytosine; crotonobetaine; Cu2+; L-cysteine; Clonazepam; Gemcitabine; 2,2-Difluorodeoxyuridine; Dopamine; 2-deoxy-D-ribose; Ethanolamine; Ethanol; 5-Fluorocytosine; Fe2+; Fe3+; Ferrichrome; Folate; Formate; D-Fructose; D-Galactose; galactitol; D-Glucosamine; gamma-butyrobetaine; D-glucose; D-gluconate; L-glutamine; L-glutamate; Glycine; Glycyl-L-asparagine; Glycyl-L-aspartate; glycine betaine; Glycerol; Gly-Cys; Glycyl-L-glutamine; Glycyl-L-glutamate; Glycylleucine; Glycyl-L-methionine; Glycylphenylalanine; Glycylproline; Glycyl-L-tyrosine; Guanine; proton; Water; Hydrogen sulfide; Hg2+; L-histidine; Hypoxanthine; L-isoleucine; potassium; Kestose (2 fru, 1 glc inulin-type fructo-oligosaccharide); Kestopentaose (4 fru, 1 glc inulin-type fructo-oligosaccharide); Kestotetraose (3 fru, 1 glc inulin-type fructo-oligosaccharide); L-lactate; Lactulose; Lactose; L-leucine; L-lysine; L-malate; Maltose; Maltohexaose; maltotriose; D-Mannose; D-Methionine; L-methionine; L-methionyl-L-alanine; L-methionine-R-sulfoxide; L-Methionine Sulfoxide; magnesium; Mn2+; D-Mannitol; Menaquinone 7; Menaquinone 8; Sodium; Nicotinate; Nitrosochloramphenicol; Ammonium; NMN; Nitrite; Nitrate; Nitrazepam, Benzalin, Neozepam; O2; Ornithine; Lead; L-phenylalanine; Protoheme; hydrogenphosphate; (R)-Pantothenate; Diphosphate; L-proline; Putrescine; Pyridoxamine; Pyridoxal; Pyridoxine; Pyruvate; Ubiquinone-8; R406; R788 (Fostamatinib); D-ribose; Riboflavin; Salicin; D-glucitol; L-serine; sulfate; Spermidine; Succinate.

Boundary reactions, extracellular space, both ways: Sucrose; 5,6,7,8-Tetrahydrofolate; Thiamin; L-threonine; trimethylamine; Trimethylamine N-oxide; Trehalose; L-tryptophan; Tyramine; L-tyrosine; uracil; Urea; L-valine; Xanthine; Zinc.

Genes: WU1_RS10815, WU1_RS03670, WU1_RS17780, WU1_RS11255, WU1_RS10900, WU1_RS17650, WU1_RS03650, WU1_RS08285, WU1_RS10895, WU1_RS14230, WU1_RS10955, WU1_RS09910, WU1_RS07475, WU1_RS08540, WU1_RS03680, WU1_RS08585, WU1_RS03645, WU1_RS11415, WU1_RS11260, WU1_RS06650, WU1_RS15590, WU1_RS03665, WU1_RS06645, WU1_RS15500, WU1_RS04500, WU1_RS04385, WU1_RS11635, WU1_RS17505, WU1_RS14085, WU1_RS04105, WU1_RS18555, WU1_RS04490, WU1_RS18125, WU1_RS06040, WU1_RS04480, WU1_RS04510, WU1_RS04530, WU1_RS04425, WU1_RS12390, WU1_RS18210, WU1_RS04540, WU1_RS15290, WU1_RS07630, WU1_RS04430, WU1_RS03850, WU1_RS11845, WU1_RS06190, WU1_RS04420, WU1_RS04455, WU1_RS03640, WU1_RS17735, WU1_RS04550, WU1_RS16385, WU1_RS04435, WU1_RS14045, WU1_RS03695, WU1_RS04440, WU1_RS12720, WU1_RS04410, WU1_RS14010, WU1_RS14215, WU1_RS04475, WU1_RS07915, WU1_RS07105, WU1_RS15285, WU1_RS08085, WU1_RS04505, WU1_RS14040, WU1_RS04415, WU1_RS18215, WU1_RS04495, WU1_RS04450, WU1_RS03685, WU1_RS17770, WU1_RS15350, WU1_RS18130, WU1_RS0103145, WU1_RS15975, WU1_RS04465, WU1_RS06665, WU1_RS04470, WU1_RS15280, WU1_RS07705, WU1_RS06660, WU1_RS09125, WU1_RS13865, WU1_RS04695, WU1_RS04485, WU1_RS03675, WU1_RS04380, WU1_RS04535, WU1_RS09120, WU1_RS04720, WU1_RS09395, WU1_RS04445, WU1_RS14345, WU1_RS08305, WU1_RS12315, WU1_RS06045, WU1_RS05815, WU1_RS07925, WU1_RS13680, WU1_RS15100, WU1_RS04460, WU1_RS12715, WU1_RS15985, WU1_RS10445, WU1_RS07625, WU1_RS17530, WU1_RS03860, WU1_RS06670, WU1_RS10990, WU1_RS04545, WU1_RS10820, WU1_RS18240, WU1_RS09480, WU1_RS18245, WU1_RS17655, WU1_RS09860, WU1_RS09485, WU1_RS12395, WU1_RS03635

Subsystem: Exchange/demand reaction